One subsystem of LC (Chrats-Melkonian/mi_cheese), a genome-scale metabolic model of an organism or community that the file does not name: 11 reactions and 11 genes.
The model file names no subsystems; reactions are grouped by the subsystem or pathway that their identifiers have in BiGG, VMH, KEGG or MetaCyc, so a group may be only a fragment of its pathway.

1. 2-dehydro-3-deoxy-phosphogluconate aldolase, EC 4.1.2.55
   2-Dehydro-3-deoxy-D-gluconate 6-phosphate => Glyceraldehyde 3-phosphate + Pyruvate  (cytosol)
   Genes: CHCC5614_ID_30_11

2. Transaldolase, EC 2.2.1.2
   Glyceraldehyde 3-phosphate + Sedoheptulose 7-phosphate <=> D-Erythrose 4-phosphate + D-Fructose 6-phosphate  (cytosol)

3. Sedoheptulose 1,7-bisphosphate D-glyceraldehyde-3-phosphate-lyase, EC 4.1.2.13
   Sedoheptulose 1,7-bisphosphate <=> Dihydroxyacetone phosphate + D-Erythrose 4-phosphate  (cytosol)
   Genes: CHCC5614_ID_36_8

4. Transketolase, EC 2.2.1.1
   D-Erythrose 4-phosphate + D-Xylulose 5-phosphate <=> D-Fructose 6-phosphate + Glyceraldehyde 3-phosphate  (cytosol)
   Genes: CHCC5614_ID_30_15

5. Transketolase, EC 2.2.1.1
   Alpha-D-Ribose 5-phosphate + D-Xylulose 5-phosphate <=> Glyceraldehyde 3-phosphate + Sedoheptulose 7-phosphate  (cytosol)
   Genes: CHCC5614_ID_30_15

6. Glucose 6-phosphate dehydrogenase, EC 1.1.1.49
   D-Glucose 6-phosphate + NADP+ <=> 6-phospho-D-glucono-1,5-lactone + H+ + NADPH  (cytosol)
   Genes: CHCC5614_ID_9_31

7. 6-phosphogluconolactonase, EC 3.1.1.31
   6-phospho-D-glucono-1,5-lactone + H2O => 6-Phospho-D-gluconate + H+  (cytosol)
   Genes: CHCC5614_ID_2_11

8. Phosphogluconate dehydrogenase, EC 1.1.1.44
   6-Phospho-D-gluconate + NADP+ => CO2 + NADPH + D-Ribulose 5-phosphate  (cytosol)
   Genes: CHCC5614_ID_1_28 or CHCC5614_ID_25_24

9. Ribulose 5-phosphate 3-epimerase, EC 5.1.3.1
   D-Ribulose 5-phosphate <=> D-Xylulose 5-phosphate  (cytosol)
   Genes: CHCC5614_ID_29_15

10. Ribose-5-phosphate isomerase, EC 5.3.1.6
   Alpha-D-Ribose 5-phosphate <=> D-Ribulose 5-phosphate  (cytosol)
   Genes: CHCC5614_ID_41_60 or CHCC5614_ID_9_19

11. Glucose 6 phosphate isomerase, EC 5.3.1.9
   D-Glucose 6-phosphate <=> Beta D glucose 6 phosphate  (cytosol)
   Genes: CHCC5614_ID_15_10

Genes: CHCC5614_ID_30_11, CHCC5614_ID_36_8, CHCC5614_ID_9_31, CHCC5614_ID_15_10, CHCC5614_ID_1_28, CHCC5614_ID_25_24, CHCC5614_ID_2_11, CHCC5614_ID_29_15, CHCC5614_ID_41_60, CHCC5614_ID_9_19, CHCC5614_ID_30_15

Subsystem: Pentose phosphate pathway